1587.750 (emmamglass/ProbioticsAndWomensHealth): Arginine and proline metabolism
Organism: Lactobacillus helveticus
8 reactions and 12 genes.
The model file names no subsystems; reactions are grouped by the subsystem or pathway that their identifiers have in BiGG, VMH, KEGG or MetaCyc, so a group may be only a fragment of its pathway.
The model names genes by KEGG entries, such as lzy:LZ3411_2107. These are probably homologs, not this organism's own genes.

1. 4-Guanidinobutanamide amidohydrolase (rxn38142_c), EC 3.5.1.4
   4-Guanidinobutanamide + H2O => 4-Guanidinobutanoate + NH3  (cytosol)
   Genes: lzy:LZ3411_2107 or lagg:B0E33_10030 or vei:Veis_0353

2. Carbamoyl-phosphate:L-ornithine carbamoyltransferase (rxn28051_c), EC 2.1.3.3
   Ornithine + Carbamoylphosphate => Citrulline + Phosphate + H+  (cytosol)
   Genes: stq:Spith_0607 or lhr:R0052_04920

3. L-Ornithine Ammonia-Lyase (Cyclizing; L-Proline-Forming) (rxn00471_c), EC 4.3.1.12
   Ornithine => L-Proline + NH3  (cytosol)
   Genes: car:cauri_1343

4. Urea-1-carboxylate amidohydrolase (rxn00002_c), EC 3.5.1.54
   Allophanate + H2O + 3 H+ => 2 CO2 + 2 NH3  (cytosol)
   Genes: ndp:E2C04_14660

5. Amino-Acid N-Acetyltransferase (rxn33610_c), EC 2.3.1.1
   Acetyl-CoA + L-Glutamate => N-Acetyl-L-glutamate + CoA + H+  (cytosol)
   Genes: dsy:DSY1415 or pmic:NW74_06875

6. Ornithine Decarboxylase (rxn31977_c), EC 4.1.1.17
   Ornithine + H+ => Putrescine + CO2  (cytosol)
   Genes: lhr:R0052_06565

7. Acetyl-Coa:Putrescine N-Acetyltransferase (rxn00855_c), EC 2.3.1.57
   Acetyl-CoA + Putrescine => N-Acetylputrescine + CoA + H+  (cytosol)
   Genes: pdi:BDI_1432

8. ARGININE-DEIMINASE-RXN (rxn33448_c), EC 3.5.3.6
   H2O + L-Arginine => NH3 + Citrulline  (cytosol)
   Genes: lhr:R0052_04915

Genes: lzy:LZ3411_2107, lagg:B0E33_10030, vei:Veis_0353, stq:Spith_0607, lhr:R0052_04920, car:cauri_1343, ndp:E2C04_14660, dsy:DSY1415, pmic:NW74_06875, lhr:R0052_06565, lhr:R0052_04915, pdi:BDI_1432